Gut microbiome atlas model msp_0295: genome-scale metabolic model of Desulfovibrio fairfieldensis (metagenomic species pangenome msp_0295)
An automatically built model of a metagenomic species pangenome from the Human Gut Microbiome Atlas. It has no gene rules.

The model has 1736 reactions, 1704 metabolites and 0 genes. Metabolites by compartment: cytosol 1546, boundary 152, extracellular 5, extracellularC 1.
The model file names no subsystems; reactions are grouped by the subsystem or pathway that their identifiers have in BiGG, VMH, KEGG or MetaCyc, so a group may be only a fragment of its pathway.

Subsystems (reactions, genes):
- Reactions with no subsystem: 503, 0
- Transport: 167, 0
- Exchange and demand reactions: 142, 0
- Purine metabolism: 68, 0
- Pyrimidine metabolism: 44, 0
- Fatty acid biosynthesis: 44, 0
- Porphyrin and chlorophyll metabolism: 33, 0
- Cysteine and methionine metabolism: 23, 0
- Arginine and proline metabolism: 23, 0
- Glycine, serine and threonine metabolism: 21, 0
- Galactose metabolism: 20, 0
- Starch and sucrose metabolism: 18, 0
- Phenylalanine, tyrosine and tryptophan biosynthesis: 18, 0
- Aminoacyl-tRNA biosynthesis: 18, 0
- Glycolysis / Gluconeogenesis: 17, 0
- Amino sugar and nucleotide sugar metabolism: 17, 0
- Nicotinate and nicotinamide metabolism: 17, 0
- Glutathione metabolism: 17, 0
- Terpenoid backbone biosynthesis: 17, 0
- Alanine, aspartate and glutamate metabolism: 15, 0
- Pyruvate metabolism: 15, 0
- Lysine biosynthesis: 15, 0
- Ubiquinone and other terpenoid-quinone biosynthesis: 14, 0
- Valine, leucine and isoleucine biosynthesis: 14, 0
- Pentose phosphate pathway: 14, 0
- Pantothenate and CoA biosynthesis: 13, 0
- Glyoxylate and dicarboxylate metabolism: 12, 0
- Fructose and mannose metabolism: 12, 0
- One carbon pool by folate: 12, 0
- Folate biosynthesis: 11, 0
- Glycerophospholipid metabolism: 11, 0
- Histidine metabolism: 11, 0
- Lipopolysaccharide biosynthesis: 11, 0
- Riboflavin metabolism: 10, 0
- Citrate cycle (TCA cycle): 10, 0
- Pentose and glucuronate interconversions: 10, 0
- Thiamine metabolism: 10, 0
- Glycerolipid metabolism: 10, 0
- Drug metabolism - other enzymes: 10, 0
- Methane metabolism: 9, 0
- Butanoate metabolism: 9, 0
- Tryptophan metabolism: 9, 0
- Tyrosine metabolism: 9, 0
- Phenylalanine metabolism: 8, 0
- Propanoate metabolism: 8, 0
- Peptidoglycan biosynthesis: 8, 0
- Streptomycin biosynthesis: 7, 0
- Benzoate degradation: 6, 0
- Vitamin B6 metabolism: 6, 0
- Sphingolipid metabolism: 6, 0
- Steroid hormone biosynthesis: 6, 0
- Ascorbate and aldarate metabolism: 5, 0
- Nitrogen metabolism: 5, 0
- Taurine and hypotaurine metabolism: 5, 0
- beta-Alanine metabolism: 5, 0
- Biotin metabolism: 5, 0
- Fatty Acid Degradation: 5, 0
- Inositol phosphate metabolism: 5, 0
- Selenocompound metabolism: 5, 0
- Carotenoid biosynthesis: 5, 0
- Sulfur metabolism: 4, 0
- Cyanoamino acid metabolism: 4, 0
- Polyketide sugar unit biosynthesis: 4, 0
- Phenylpropanoid biosynthesis: 4, 0
- Primary bile acid biosynthesis: 4, 0
- D-Glutamine and D-glutamate metabolism: 3, 0
- Phosphonate and phosphinate metabolism: 3, 0
- D-Alanine metabolism: 3, 0
- Tropane, piperidine and pyridine alkaloid biosynthesis: 3, 0
- Lysine degradation: 3, 0
- Valine, leucine and isoleucine degradation: 3, 0
- D-Arginine and D-ornithine metabolism: 3, 0
- alpha-Linolenic acid metabolism: 3, 0
- Nitrotoluene degradation: 3, 0
- Drug metabolism - cytochrome P450: 3, 0
- phytyl diphosphate biosynthesis: 3, 0
- Carbon fixation in photosynthetic organisms: 2, 0
- Aminobenzoate degradation: 2, 0
- Synthesis and degradation of ketone bodies: 2, 0
- L-idonate degradation: 2, 0
- C5-Branched dibasic acid metabolism: 2, 0
- Caprolactam degradation: 2, 0
- Chlorocyclohexane and chlorobenzene degradation: 2, 0
- Butirosin and neomycin biosynthesis: 2, 0
- Biosynthesis of vancomycin group antibiotics: 2, 0
- Naphthalene degradation: 2, 0
- adenosylcobalamin biosynthesis II (aerobic): 2, 0
- tetrahydropteridine recycling: 2, 0
- Penicillin and cephalosporin biosynthesis: 2, 0
- Lipoic acid metabolism: 2, 0
- Chloroalkane and chloroalkene degradation: 2, 0
- (aminomethyl)phosphonate degradation: 1, 0
- pyruvate fermentation to acetate and lactate I: 1, 0
- superoxide radicals degradation: 1, 0
- Carbon fixation pathways in prokaryotes: 1, 0
- superpathway of chorismate metabolism: 1, 0
- S-methyl-5-thio-alpha-D-ribose 1-phosphate degradation II: 1, 0
- beta-alanine biosynthesis II: 1, 0
- choline-O-sulfate degradation: 1, 0
- Biosynthesis of siderophore group nonribosomal peptides: 1, 0
- succinoglycan biosynthesis: 1, 0
- sedoheptulose bisphosphate bypass: 1, 0
- L-lysine biosynthesis I: 1, 0
- glycocholate metabolism (bacteria): 1, 0
- phenylmercury acetate degradation: 1, 0
- Furfural degradation: 1, 0
- superpathway of seleno-compound metabolism: 1, 0
- arachidonate metabolites biosynthesis: 1, 0
- enterobacterial common antigen biosynthesis: 1, 0
- lactose degradation II: 1, 0
- Styrene degradation: 1, 0
- poly(ribitol phosphate) wall teichoic acid biosynthesis I (B. subtilis): 1, 0
- Biosynthesis of ansamycins: 1, 0
- Bisphenol degradation: 1, 0
- Metabolism of xenobiotics by cytochrome P450: 1, 0
- colanic acid building blocks biosynthesis: 1, 0
- glycine betaine biosynthesis IV (from glycine): 1, 0
- long-chain fatty acid activation: 1, 0
- hydrogen oxidation II (aerobic, NAD): 1, 0
- N-Glycan biosynthesis: 1, 0
- Ether lipid metabolism: 1, 0
- Glycosphingolipid biosynthesis - ganglio series: 1, 0
- hydrogen oxidation III (anaerobic, NADP): 1, 0
- UREA CYCLE: 1, 0
- Biosynthesis of unsaturated fatty acids: 1, 0
- heptadecane biosynthesis: 1, 0
- 9-decynoate biosynthesis: 1, 0
- superpathway of cytosolic glycolysis (plants), pyruvate dehydrogenase and TCA cycle: 1, 0
- superpathway of fatty acid biosynthesis II (plant): 1, 0
- palmitate biosynthesis I (animals and fungi): 1, 0
- superpathway of branched chain amino acid biosynthesis: 1, 0
- superpathway of methylglyoxal degradation: 1, 0
- Xylene degradation: 1, 0
- superpathway of phospholipid biosynthesis I (bacteria): 1, 0
- Flavone and flavonol biosynthesis: 1, 0
- Arachidonic acid metabolism: 1, 0
- sulfide oxidation III (persulfide dioxygenase): 1, 0
- ketogluconate metabolism: 1, 0
- Limonene and pinene degradation: 1, 0
- ATP biosynthesis: 1, 0
- L-leucine degradation I: 1, 0

Biomass reaction Biomass_Bacteria: 54.613 H2O + 59.98 ATP + 0.001787 NAD + 4.5e-05 NADH + 0.000335 NADPH + 0.000112 NADP + 0.000168 CoA + 0.01128 NH3 + 0.000223 FAD + 0.000223 Pyridoxal phosphate + 0.000223 S-Adenosyl-L-methionine + 0.000279 Acetyl-CoA + 0.2557 L-Glutamate + 0.000223 Heme + 0.003008 Mn2+ + 0.5953 Glycine + 0.003008 Zn2+ + 0.4991 L-Alanine + 0.2091 GTP + 0.3334 L-Lysine + 0.2342 L-Aspartate + 0.000223 GSH + 0.00376 Sulfate + 0.2874 L-Arginine + 0.1298 CTP + 0.2557 L-Glutamine + 0.2097 L-Serine + 0.000223 TPP + 0.003008 Cu2+ + 0.1493 L-Methionine + 0.1401 UTP + 0.004512 Ca2+ + 0.05523 L-Tryptophan + 0.18 L-Phenylalanine + 0.134 L-Tyrosine + 3.1e-05 Malonyl-CoA + 9.8e-05 Succinyl-CoA + 0.08899 L-Cysteine + 0.000223 Tetrahydrofolate + 0.004512 Cl- + 0.4378 L-Leucine + 0.02481 dATP + 0.03327 Putrescine + 0.0921 L-Histidine + 0.000223 5-10-Methylenetetrahydrofolate + 0.2148 L-Proline + 0.2342 L-Asparagine + 0.003008 Co2+ + 0.4119 L-Valine + 0.2465 L-Threonine + 0.000223 10-Formyltetrahydrofolate + 0.000223 Chorismate + 0.000223 Riboflavin + 0.02561 dGTP + 0.007519 Mg + 0.006744 Spermidine + 0.2823 L-Isoleucine + 0.000223 5-Methyltetrahydrofolate + 0.02561 dCTP + 0.02481 TTP + 0.000223 Siroheme + 5.5e-05 Bactoprenyl diphosphate + 0.006767 Fe2+ + 0.006767 fe3 + 0.001345 two linked disacharide tripeptide murein units (uncrosslinked, middle of chain) + 0.000605 two disacharide linked murein units, tripeptide crosslinked tetrapeptide (A2pm->D-ala) (middle of chain) + 0.005381 two linked disacharide tetrapeptide murein units (uncrosslinked, middle of chain) + 0.005448 two disacharide linked murein units, tetrapeptide corsslinked tetrapeptide (A2pm->D-ala) (middle of chain) + 0.000673 three disacharide linked murein units (tetrapeptide crosslinked tetrapeptide (A2pm->D-ala) & tetrapeptide corsslinked tetrapeptide (A2pm->D-ala)) (middle of chain) => 59.81 ADP + 58.8062 Phosphate + 0.7498 PPi + 59.81 H+ + Biomass